Glycolysis / Gluconeogenesis in Streptococcus anginosus
Subsystem of 1328.24 (emmamglass/PATHGENN), a genome-scale metabolic model of Streptococcus anginosus. It holds 26 reactions and 43 genes.
The model file names no subsystems; reactions are grouped by the subsystem or pathway that their identifiers have in BiGG, VMH, KEGG or MetaCyc, so a group may be only a fragment of its pathway.
Gene identifiers with a prefix, such as fsm:CCS41_04070, appear to be sequence matches in KEGG and can belong to other species.

reaction | equation | compartment | EC | gene rule | PMID
2-Phospho-D-glycerate 2,3-phosphomutase | 3-Phosphoglycerate ⇌ 2-Phospho-D-glycerate | cytosol | 5.4.2.1, 5.4.2.11, 5.4.2.12 | fsm:CCS41_04070 or sans:DK43_03080 or sang:SAIN_1711 or spei:EHW89_05395 or seqi:A6J79_07920 or strs:SSAL8618_05235 | -
14-3-2-protein | 2-Phospho-D-glycerate ⇌ H2O + Phosphoenolpyruvate | cytosol | 4.2.1.11 | sang:SAIN_0997 | -
ATP:pyruvate 2-O-phosphotransferase | ADP + Phosphoenolpyruvate + H+ ⇌ ATP + Pyruvate | cytosol | 2.7.1.40 | sang:SAIN_1139 | -
(S)-Lactate:NAD+ oxidoreductase | L-Lactate + NAD ⇌ NADH + Pyruvate + H+ | cytosol | 1.1.1.27 | sang:SAIN_0975 or sang:SAIN_1190 | -
pyruvate dehydrogenase E1 component alpha subunit | Pyruvate + TPP + H+ → CO2 + 2-Hydroxyethyl-ThPP | cytosol | 1.2.4.1, 2.2.1.6, 4.1.1.1 | sans:DK43_07095 or sans:DK43_05520 or sans:DK43_05525 | -
2-(alpha-Hydroxyethyl)thiamine diphosphate:lipoamide | Lipoamide + 2-Hydroxyethyl-ThPP ⇌ TPP + S-Acetyldihydrolipoamide | cytosol | 1.2.4.1 | sans:DK43_05520 or sans:DK43_05525 | -
DIHYDLIPACETRANS-RXN | Dihydrolipoamide + Acetyl-CoA ⇌ S-Acetyldihydrolipoamide + CoA | cytosol | 2.3.1.12 | sans:DK43_05530 | -
ATP:oxaloacetate carboxy-lyase (transphosphorylating) | Oxaloacetate + ATP ⇌ ADP + CO2 + Phosphoenolpyruvate | cytosol | 4.1.1.49 | sans:DK43_07920 | -
ALCOHOL-DEHYDROG-RXN | Ethanol + NAD ⇌ NADH + H+ + Acetaldehyde | cytosol | 1.1.1.1, 1.1.1.71 | sans:DK43_09700 or sans:DK43_09690 or srat:FY406_08510 | -
3-PGK | ATP + 3-Phosphoglycerate ⇌ ADP + 1,3-Bisphospho-D-glycerate | cytosol | 2.7.2.3 | sans:DK43_09170 | -
3-phosphoglyceraldehyde dehydrogenase | Glyceraldehyde3-phosphate + NAD + Phosphate ⇌ 1,3-Bisphospho-D-glycerate + NADH + H+ | cytosol | 1.2.1.12, 1.2.1.59 | sang:SAIN_1627 | -
Salicin 6-phosphate glucohydrolase | Salicin-6P + H2O ⇌ Saligenin + beta-D-Glucose 6-phosphate | cytosol | 3.2.1.86 | sga:GALLO_1003 or sans:DK43_01605 or sans:DK43_01555 or sans:DK43_02275 or ecas:ECBG_00555 | -
Glucokinase | beta-D-Glucose + ATP ⇌ beta-D-Glucose 6-phosphate + ADP + H+ | cytosol | 2.7.1.1, 2.7.1.2 | bce:BC0441 or sui:SSUJS14_0202 or myl:C3E77_01360 or sans:DK43_05065 or rge:RGE_02550 | -
Arbutin 6-phosphate glucohydrolase | Arbutin-6P + H2O ⇌ Quinol + beta-D-Glucose 6-phosphate | cytosol | 3.2.1.86 | sga:GALLO_1003 or sans:DK43_01605 or sans:DK43_01555 or sans:DK43_02275 or ecas:ECBG_00555 | -
Glucose-6-Phosphate Isomerase | D-glucose-6-phosphate ⇌ beta-D-Glucose 6-phosphate | cytosol | 5.1.3.15, 5.3.1.9 | sans:DK43_01220 | -
Glucose-6-Phosphate Isomerase | beta-D-Glucose 6-phosphate ⇌ D-fructose-6-phosphate | cytosol | 5.3.1.9 | sans:DK43_01220 | -
Aldose 1-epimerase | D-Glucose ⇌ beta-D-Glucose | cytosol | 5.1.3.3 | sans:DK43_09750 or ssv:SSU98_0443 | -
Phosphoglucomutase | Glucose-1-phosphate ⇌ D-glucose-6-phosphate | cytosol | 5.4.2.2, 5.4.2.5 | sans:DK43_04230 or sanc:SANR_1220 or salx:SALLE_v1c03860 | -
Enzyme N6-(Dihydrolipoyl)Lysine:Nad+ Oxidoreductase; Dihydrolipoyl Dehydrogenase | Dihydrolipoamide-E + NAD ⇌ Enzyme N6-(lipoyl)lysine + NADH + H+ | cytosol | 1.8.1.4 | sans:DK43_05535 | -
Alpha-D-Glucose-1-Phosphate Phosphohydrolase | H2O + Glucose-1-phosphate → Phosphate + ALPHA-D-GLUCOSE | cytosol | 3.1.3.10 | soi:I872_10530 | -
ATP:alpha-D-glucose 6-phosphotransferase | ALPHA-D-GLUCOSE + ATP ⇌ 6-O-phosphonato-alpha-D-glucopyranose + ADP + H+ | cytosol | 2.7.1.1, 2.7.1.2 | bce:BC0441 or sui:SSUJS14_0202 or myl:C3E77_01360 or sans:DK43_05065 or rge:RGE_02550 | -
RXN-6182 | 6-O-phosphonato-alpha-D-glucopyranose ⇌ 6-O-phosphonato-beta-D-fructofuranose | cytosol | 5.3.1.9 | sans:DK43_01220 | -
6-phosphofructokinase | 6-O-phosphonato-beta-D-fructofuranose + ATP ⇌ 1,6-di-O-phosphonato-beta-D-fructofuranose + ADP + H+ | cytosol | 2.7.1.11 | sans:DK43_04410 | -
1,6-Diphosphofructose aldolase | 1,6-di-O-phosphonato-beta-D-fructofuranose ⇌ Glycerone-phosphate + Glyceraldehyde3-phosphate | cytosol | 4.1.2.13 | sang:SAIN_0315 | -
Triosephosphate Isomerase | Glyceraldehyde3-phosphate ⇌ Glycerone-phosphate | cytosol | 5.3.1.1 | sans:DK43_00165 or sans:DK43_03565 | -
D-fructose 1,6-diphosphatase | H2O + 1,6-di-O-phosphonato-beta-D-fructofuranose ⇌ Phosphate + 6-O-phosphonato-beta-D-fructofuranose | cytosol | 3.1.3.11 | sans:DK43_06390 | -